AGORA2 Enterococcus mundtii crl1656: Thiamine metabolism
Organism: Enterococcus mundtii crl1656
6 reactions and 9 genes.

- 4-Methyl-5-(2-hydroxyethyl)-thiazole + ATP → 4-Methyl-5-(2-phosphoethyl)-thiazole + ADP + proton in the cytosol. hydroxyethylthiazole kinase (EC 2.7.1.50), encoded by IOW_RS0107045. MetaNetX MNXR2946.
- 2-Methyl-4-amino-5-hydroxymethylpyrimidine diphosphate + 4-Methyl-5-(2-phosphoethyl)-thiazole + proton → Diphosphate + Thiamin monophosphate in the cytosol. thiamine-phosphate diphosphorylase (EC 2.5.1.3), encoded by IOW_RS0107050. MetaNetX MNXR55960.
- 4-Amino-5-hydroxymethyl-2-methylpyrimidine + ATP → 4-Amino-2-methyl-5-phosphomethylpyrimidine + ADP + proton in the cytosol. hydroxymethylpyrimidine kinase (ATP) (EC 2.7.1.49), encoded by IOW_RS0110590 or IOW_RS0112905 or IOW_RS0107040. MetaNetX MNXR2985.
- 4-Amino-2-methyl-5-phosphomethylpyrimidine + ATP → 2-Methyl-4-amino-5-hydroxymethylpyrimidine diphosphate + ADP in the cytosol. phosphomethylpyrimidine kinase (EC 2.7.4.7), encoded by IOW_RS0110590 or IOW_RS0112905 or IOW_RS0107040. MetaNetX MNXR69768.
- ATP + L-cysteine + 1-deoxy-D-xylulose 5-phosphate + L-tyrosine → 4-Hydroxy-benzyl alcohol + 4-Methyl-5-(2-phosphoethyl)-thiazole + L-alanine + AMP + Carbon dioxide + Water + proton + Diphosphate in the cytosol. thiazole phosphate synthesis, encoded by (IOW_RS16840 or IOW_RS0108210 or IOW_RS0108010) and unknown genes. MetaNetX MNXR69971.
- ATP + Thiamin → AMP + proton + Thiamine diphosphate in the cytosol. Thiamin Pyrophosphokinase (Ec 2.7.6.2), encoded by IOW_RS0100425. KEGG R00619; MetaNetX MNXR104886.